# Phosphatidylcholine Biosynthesis PC(20:4(5Z,8Z,11Z,14Z)/20:4(8Z,11Z,14Z,17Z)) (SMP0014726, PW015597)

Organism: Homo sapiens
Category: Metabolite Pathway / Metabolic

## Summary
Phosphatidylcholines (PC) are a class of phospholipids that incorporate a phosphocholine headgroup into a diacylglycerol backbone. They are the most abundant phospholipid in eukaryotic cell membranes and has both structural and signalling roles. In eukaryotes, there exist two phosphatidylcholine biosynthesis pathways: the Kennedy pathway and the methylation pathway. The Kennedy pathway begins with the direct phosphorylation of free choline into phosphocholine followed by conversion into CDP-choline and subsequently phosphatidylcholine. It is the major synthesis route in animals. The methylation pathway involves the 3 successive methylations of phosphatidylethanolamine to form phosphatidylcholine. The first reaction of the Kennedy pathway involves the cytosol-localized enzyme choline/ethanolamine kinase catalyzing the conversion of choline into phosphocholine. Second, choline-phosphate cytidylyltransferase, localized to the endoplasmic reticulum membrane, catalyzes the conversion of phosphocholine to CDP-choline. Last, choline/ethanolaminephosphotransferase catalyzes phosphatidylcholine biosynthesis from CDP-choline. It requires either magnesium or manganese ions as cofactors. A parallel Kennedy pathway forms phosphatidylethanolamine from ethanolamine - the only difference being a different enzyme, ethanolamine-phosphate cytidylyltransferase, catalyzing the second step. Phosphatidylethanolamine is also synthesized from phosphatidylserine in the mitochondrial membrane by phosphatidylserine decarboxylase. Phosphatidylethanolamine funnels into the methylation pathway in which phosphatidylethanolamine N-methyltransferase (PEMT) then catalyzes three sequential N-methylation steps to convert phosphatidylethanolamine to phosphatidylcholine. PEMT uses S-adenosyl-L-methionine as a methyl donor.

## Reactions and transport
1. PS(20:4(5Z,8Z,11Z,14Z)/20:4(8Z,11Z,14Z,17Z)) => Carbon dioxide + PE(20:4(5Z,8Z,11Z,14Z)/20:4(8Z,11Z,14Z,17Z)); catalysed by Phosphatidylserine decarboxylase proenzyme (PISD)
2. PE(20:4(5Z,8Z,11Z,14Z)/20:4(8Z,11Z,14Z,17Z)) + S-Adenosylmethionine => S-Adenosylhomocysteine + PE-NMe(20:4(5Z,8Z,11Z,14Z)/20:4(8Z,11Z,14Z,17Z)); catalysed by Phosphatidylethanolamine N-methyltransferase (PEMT)
3. PE-NMe(20:4(5Z,8Z,11Z,14Z)/20:4(8Z,11Z,14Z,17Z)) + S-Adenosylmethionine => PE-NMe2(20:4(5Z,8Z,11Z,14Z)/20:4(8Z,11Z,14Z,17Z)) + S-Adenosylhomocysteine; catalysed by Phosphatidylethanolamine N-methyltransferase (PEMT); EC 2.1.1.71
4. PE-NMe2(20:4(5Z,8Z,11Z,14Z)/20:4(8Z,11Z,14Z,17Z)) + S-Adenosylmethionine => S-Adenosylhomocysteine + PC(20:4(5Z,8Z,11Z,14Z)/20:4(8Z,11Z,14Z,17Z)); catalysed by Phosphatidylethanolamine N-methyltransferase (PEMT); EC 2.1.1.71
5. Ethanolamine + Adenosine triphosphate => Adenosine diphosphate + Hydrogen Ion + O-Phosphoethanolamine; catalysed by Choline kinase alpha (CHKA); EC 2.7.1.82
6. Cytidine triphosphate + O-Phosphoethanolamine => CDP-Ethanolamine + Pyrophosphate; catalysed by Ethanolamine-phosphate cytidylyltransferase (PCYT2); EC 2.7.7.14
7. CDP-Ethanolamine + DG(20:4(5Z,8Z,11Z,14Z)/20:4(8Z,11Z,14Z,17Z)/0:0) => Cytidine monophosphate + PE(20:4(5Z,8Z,11Z,14Z)/20:4(8Z,11Z,14Z,17Z)); catalysed by Choline/ethanolaminephosphotransferase 1 (CEPT1)
8. Choline + Adenosine triphosphate => Adenosine diphosphate + Phosphorylcholine; catalysed by Choline kinase alpha (CHKA)
9. Cytidine triphosphate + Phosphorylcholine => CDP-Choline + Pyrophosphate; catalysed by Choline-phosphate cytidylyltransferase A (PCYT1A); EC 2.7.7.15
10. DG(20:4(5Z,8Z,11Z,14Z)/20:4(8Z,11Z,14Z,17Z)/0:0) + CDP-Choline => Cytidine monophosphate + Hydrogen Ion + PC(20:4(5Z,8Z,11Z,14Z)/20:4(8Z,11Z,14Z,17Z)); catalysed by Choline/ethanolaminephosphotransferase 1 (CEPT1)

## Proteins
Phosphatidylethanolamine N-methyltransferase (PEMT, Q9UBM1); Phosphatidylserine decarboxylase proenzyme (PISD, Q9UG56); Ethanolamine-phosphate cytidylyltransferase (PCYT2, Q99447); Choline/ethanolaminephosphotransferase 1 (CEPT1, Q9Y6K0); Choline kinase alpha (CHKA, P35790); Choline-phosphate cytidylyltransferase A (PCYT1A, P49585)

## Metabolites
Adenosine diphosphate; Adenosine triphosphate; CDP-Choline; CDP-Ethanolamine; Carbon dioxide; Choline; Cytidine monophosphate; Cytidine triphosphate; DG(20:4(5Z,8Z,11Z,14Z)/20:4(8Z,11Z,14Z,17Z)/0:0); Ethanolamine; Hydrogen Ion; O-Phosphoethanolamine; PC(20:4(5Z,8Z,11Z,14Z)/20:4(8Z,11Z,14Z,17Z)); PE(20:4(5Z,8Z,11Z,14Z)/20:4(8Z,11Z,14Z,17Z)); PE-NMe(20:4(5Z,8Z,11Z,14Z)/20:4(8Z,11Z,14Z,17Z)); PE-NMe2(20:4(5Z,8Z,11Z,14Z)/20:4(8Z,11Z,14Z,17Z)); PS(20:4(5Z,8Z,11Z,14Z)/20:4(8Z,11Z,14Z,17Z)); Phosphorylcholine; Pyrophosphate; S-Adenosylhomocysteine; S-Adenosylmethionine

## References
PMID 19915674, PMID 22791820, PMID 10893425, PMID 24387990, PMID 24387991, PMID 7918629, PMID 9083101, PMID 14702039